One subsystem of output_orthofinder_from_IAI1 (PaulineGHG/aucomana), a genome-scale metabolic model of an organism or community that the file does not name: 4 reactions and 4 genes.

1. mannonate hydrolase
   D-mannonate → 2-dehydro-3-deoxy-D-gluconate + H2O  (cytosol)
   Genes: LF82_2403

2. ketodeoxygluconokinase
   2-dehydro-3-deoxy-D-gluconate + ATP → H+ + 2-dehydro-3-deoxy-D-gluconate 6-phosphate + ADP  (cytosol)
   Genes: LF82_1142

3. multifunctional 2-keto-3-deoxygluconate 6-phosphate aldolase and 2-keto-4-hydroxyglutarate aldolase and oxaloacetate decarboxylase
   2-dehydro-3-deoxy-D-gluconate 6-phosphate → pyruvate + D-glyceraldehyde 3-phosphate  (cytosol)
   Genes: LF82_0546

4. D-mannonate oxidoreductase, NAD-binding
   D-mannonate + NAD+ ⇌ D-fructuronate + NADH + H+  (cytosol)
   Genes: LF82_2404

Subsystem: D-fructuronate degradation